Miscellaneous in Streptococcus agalactiae CCUG 91
Subsystem of AGORA2 Streptococcus agalactiae CCUG 91, a genome-scale metabolic model of Streptococcus agalactiae CCUG 91, version 2.01. It holds 10 reactions and 14 genes.

- L-arginine + Glyceraldehyde 3-phosphate <-> H+ + L-N2-(2-Carboxyethyl)arginine + phosphate in the cytosol. D-Glyceraldehyde 3-phosphate phosphatase, encoded by WP_001226242.1 or murA [WP_000357877.1] or SAG0049_RS119105 or SAG0049_RS119220.
- CO2 + H2O <-> H+ + Bicarbonate in the cytosol. Carboxylic Acid Dissociation (EC 4.2.1.1), encoded by SAG0049_RS111555 or (QOR44_RS02155 [WP_000683375.1] or WP_000214742.1).
- Peptidylproline-(Omega=0) <-> Peptidylproline-(Omega=180) in the cytosol. Peptidylproline Cis-Trans-Isomerase (EC 5.2.1.8), encoded by WP_000933071.1.
- tRNA-Containing-N7-Methylguanine + S-Adenosyl-L-homocysteine + H+ <-> tRNA-Guanine + S-Adenosyl-L-methionine in the cytosol. S-Adenosyl-L-Methionine:tRNA Guanine N7-Methyltransferase; (EC 2.1.1.33), encoded by WP_000670052.1.
- 2-Hydroxymethylnaphthalene + NAD+ <-> 2-Naphthaldehyde + H+ + NADH in the cytosol. alcohol:NAD+ oxidoreductase, encoded by SAG0049_RS113750 or QOR44_RS07990 [WP_001200719.1] or SAG0049_RS118505 or SAG0049_RS113755.
- 1-Hydroxymethylnaphthalene + NAD+ <-> 1-Naphthaldehyde + H+ + NADH in the cytosol. alcohol:NAD+ oxidoreductase, encoded by SAG0049_RS113750 or SAG0049_RS118505 or QOR44_RS07990 [WP_001200719.1] or SAG0049_RS113755.
- Primary alcohol + NAD+ <-> Aldehyde + H+ + NADH in the cytosol. primary_alcohol:NAD+ oxidoreductase, encoded by QOR44_RS07990 [WP_001200719.1] or SAG0049_RS118505 or SAG0049_RS113750 or SAG0049_RS113755.
- Secondary alcohol + NAD+ <-> H+ + Ketone + NADH in the cytosol. Secondary_alcohol:NAD+ oxidoreductase, encoded by QOR44_RS07990 [WP_001200719.1] or SAG0049_RS118505 or SAG0049_RS113750 or SAG0049_RS113755.
- D-tagatofuranose 6-phosphate(2-) + CTP <-> D-tagatofuranose 1,6-bisphosphate(4-) + CDP + H+ in the cytosol. CTP:D-Tagatose 6-Phosphate 1-Phosphotransferase, encoded by SAG0049_RS116865.
- D-tagatofuranose 6-phosphate(2-) + ITP(3-) <-> D-tagatofuranose 1,6-bisphosphate(4-) + H+ + IDP(3-) in the cytosol. ITP:D-Tagatose 6-Phosphate 1-Phosphotransferase, encoded by SAG0049_RS116865.

Genes: WP_001226242.1, murA, SAG0049_RS119105, SAG0049_RS119220, SAG0049_RS111555, QOR44_RS02155, WP_000214742.1, WP_000933071.1, WP_000670052.1, SAG0049_RS113750, QOR44_RS07990, SAG0049_RS118505, SAG0049_RS113755, SAG0049_RS116865